One subsystem of C_beijerinckii_791 (DriesClose/Validation-PaRMMoSaHN), a genome-scale metabolic model of an organism or community that the file does not name: 13 reactions and 4 genes.

1. Adenosine:phosphate alpha-D-ribosyltransferase, EC 2.4.2.1
   Phosphate + Adenosine <=> Adenine + Ribose 1-phosphate  (cytosol)
   Genes: HFBJIN_09265 or HFBJIN_16220 or HFBJIN_21045

2. Deoxyadenosine:orthophosphate ribosyltransferase, EC 2.4.2.1
   Phosphate + Deoxyadenosine <=> Adenine + deoxyribose-1-phosphate  (cytosol)
   Genes: HFBJIN_09265 or HFBJIN_16220 or HFBJIN_21045

3. Deoxyguanosine:orthophosphate ribosyltransferase, EC 2.4.2.1
   Phosphate + Deoxyguanosine <=> Guanine + deoxyribose-1-phosphate  (cytosol)
   Genes: HFBJIN_09265 or HFBJIN_16220 or HFBJIN_21045

4. guanosine:phosphate alpha-D-ribosyltransferase, EC 2.4.2.1
   Phosphate + Guanosine <=> Ribose 1-phosphate + Guanine  (cytosol)
   Genes: HFBJIN_09265 or HFBJIN_16220 or HFBJIN_21045

5. inosine:phosphate alpha-D-ribosyltransferase, EC 2.4.2.1
   Phosphate + Inosine <=> Ribose 1-phosphate + HYXN  (cytosol)
   Genes: HFBJIN_09265 or HFBJIN_16220 or HFBJIN_21045

6. Deoxyinosine:orthophosphate ribosyltransferase, EC 2.4.2.1
   Phosphate + Deoxyinosine <=> HYXN + deoxyribose-1-phosphate  (cytosol)
   Genes: HFBJIN_09265 or HFBJIN_16220 or HFBJIN_21045

7. deoxyuridine:orthophosphate 2-deoxy-D-ribosyltransferase, EC 2.4.2.1
   Phosphate + Deoxyuridine <=> Uracil + deoxyribose-1-phosphate  (cytosol)
   Genes: HFBJIN_09265 or HFBJIN_16220 or HFBJIN_21045

8. Uridine:phosphate alpha-D-ribosyltransferase, EC 2.4.2.3, 2.4.2.2
   Phosphate + Uridine <=> Uracil + Ribose 1-phosphate  (cytosol)
   Genes: HFBJIN_09265 or HFBJIN_16240

9. purine-nucleoside:phosphate ribosyltransferase, EC 2.4.2.1
   Phosphate + Nebularine <=> Ribose 1-phosphate + Purine  (cytosol)
   Genes: HFBJIN_09265 or HFBJIN_16220 or HFBJIN_21045

10. 5-fluorouridine:phosphate alpha-D-ribosyltransferase, EC 2.4.2.2, 2.4.2.3
   Ribose 1-phosphate + 5-FU <=> Phosphate + 5-Fluorouridine  (cytosol)
   Genes: HFBJIN_09265

11. N-Ribosylnicotinamide:orthophosphate ribosyltransferase, EC 2.4.2.1
   Phosphate + N-Ribosylnicotinamide => H+ + Ribose 1-phosphate + Nicotinamide  (cytosol)
   Genes: HFBJIN_09265 or HFBJIN_16220 or HFBJIN_21045

12. Nicotinate D-ribonucleoside:orthophosphate ribosyltransferase, EC 2.4.2.1
   Phosphate + Nicotinate D-ribonucleoside => H+ + Ribose 1-phosphate + Niacin  (cytosol)
   Genes: HFBJIN_09265 or HFBJIN_16220 or HFBJIN_21045

13. Xanthosine:orthophosphate ribosyltransferase, EC 2.4.2.1
   Phosphate + Xanthosine => Ribose 1-phosphate + XAN  (cytosol)
   Genes: HFBJIN_09265 or HFBJIN_16220 or HFBJIN_21045

Genes: HFBJIN_09265, HFBJIN_16220, HFBJIN_21045, HFBJIN_16240

Subsystem: nucleoside and nucleotide degradation (archaea)